iHQW-TK (6) (AlCenme1/SM-GSMM-H.walsbyi): Cofactor and Prosthetic Group Biosynthesis
Organism: an organism or community that the file does not name
95 reactions and 69 genes.
The model file names no subsystems; reactions are grouped by the subsystem or pathway that their identifiers have in BiGG, VMH, KEGG or MetaCyc, so a group may be only a fragment of its pathway.

reaction | equation | compartment | EC | gene rule | PMID
ADCS: 4-amino-4-deoxychorismate synthase | Chorismate + L-Glutamine -> 4-amino-4-deoxychorismate + L-Glutamate | cytosol | 2.6.1.85 | WP_011571058.1 or WP_011572372.1 or (WP_011571058.1 and WP_011571059.1) | -
ADCL: 4-aminobenzoate synthase | 4-amino-4-deoxychorismate -> 4-Aminobenzoate + H+ + Pyruvate | cytosol | 4.1.3.38 | - | -
DHPS2: Dihydropteroate synthase | 4-Aminobenzoate + 6-hydroxymethyl-dihydropterin pyrophosphate -> Dihydropteroate + Diphosphate | cytosol | 2.5.1.15 | WP_011571042.1 or WP_011571702.1 | -
DHFS: Dihydrofolate synthase | ATP + Dihydropteroate + L-Glutamate -> ADP + 7,8-Dihydrofolate + H+ + Phosphate | cytosol | 6.3.2.12, 6.3.2.17 | WP_011571042.1 | -
DHFR: Dihydrofolate reductase | 7,8-Dihydrofolate + H+ + NADPH <-> NADP+ + 5,6,7,8-Tetrahydrofolate | cytosol | 1.5.1.3 | WP_011571042.1 or WP_011571118.1 or WP_011571692.1 | -
DXPS: 1-deoxy-D-xylulose 5-phosphate synthase | Glyceraldehyde 3-phosphate + H+ + Pyruvate -> CO2 + 1-deoxy-D-xylulose 5-phosphate | cytosol | 2.2.1.7 | - | -
DXPRIi: 1-deoxy-D-xylulose reductoisomerase | 1-deoxy-D-xylulose 5-phosphate + H+ + NADPH -> 2-C-methyl-D-erythritol 4-phosphate + NADP+ | cytosol | 1.1.1.267 | - | -
THZPSN: Thiazole phosphate synthesis | ATP + L-Cysteine + 1-deoxy-D-xylulose 5-phosphate + L-Tyrosine <-> 4-Hydroxy-benzyl alcohol + 4-Methyl-5-(2-phosphoethyl)-thiazole + L-Alanine + AMP + CO2 + H2O + H+ + Diphosphate | cytosol | - | - | -
TMPPP: Thiamine-phosphate diphosphorylase | 2-Methyl-4-amino-5-hydroxymethylpyrimidine diphosphate + 4-Methyl-5-(2-phosphoethyl)-thiazole + H+ -> Diphosphate + Thiamin monophosphate | cytosol | 2.5.1.3 | WP_011571882.1 or WP_011571884.1 | -
TMPK: Thiamine-phosphate kinase | ATP + Thiamin monophosphate -> ADP + Thiamine diphosphate | cytosol | 2.7.4.16 | WP_011570398.1 | -
OXGDC2: 2-oxoglutarate decarboxylase | 2-Oxoglutarate + H+ + Thiamine diphosphate -> CO2 + Succinate semialdehyde-thiamin diphosphate anion | cytosol | 4.1.1.71 | - | -
SHCHCS2: 2-succinyl-6-hydroxy-2,4-cyclohexadiene 1-carboxylate synthase | Isochorismate + Succinate semialdehyde-thiamin diphosphate anion -> 2-Succinyl-6-hydroxy-2,4-cyclohexadiene-1-carboxylate + Pyruvate + Thiamine diphosphate | cytosol | - | - | -
SUCBZS: O-succinylbenzoate-CoA synthase | 2-Succinyl-6-hydroxy-2,4-cyclohexadiene-1-carboxylate -> H2O + O-Succinylbenzoate | cytosol | 4.2.1.113 | - | -
SUCBZL: O-succinylbenzoate-CoA ligase | ATP + CoA + O-Succinylbenzoate -> AMP + Diphosphate + O-Succinylbenzoyl-CoA | cytosol | 6.2.1.26 | WP_011571645.1 | -
NPHS: Naphthoate synthase | O-Succinylbenzoyl-CoA -> CoA + 1,4-Dihydroxy-2-naphthoate | cytosol | 4.1.3.36 | WP_011571149.1 or WP_011571638.1 | -
DHNAOT4: 1,4-dihydroxy-2-naphthoate octaprenyltransferase | 1,4-Dihydroxy-2-naphthoate + H+ + All-trans-Octaprenyl diphosphate -> 2-Demethylmenaquinol 8 + CO2 + Diphosphate | cytosol | 2.5.1.74 | WP_011571150.1 | -
AMMQLT8: S-adenosylmethione:2-demthylmenaquinole methyltransferase (menaquinone 8) | 2-Demethylmenaquinol 8 + S-Adenosyl-L-methionine -> S-Adenosyl-L-homocysteine + H+ + Menaquinol 8 | cytosol | 2.1.1.163 | WP_011570463.1 | -
ALATA_L2: Alanine transaminase | L-Alanine + Pyridoxal 5'-phosphate -> Pyridoxamine 5'-phosphate + Pyruvate | cytosol | - | WP_011572011.1 | -
PYAM5PO: Pyridoxamine 5'-phosphate oxidase | H2O + O2 + Pyridoxamine 5'-phosphate -> Hydrogen peroxide + Ammonium + Pyridoxal 5'-phosphate | cytosol | 1.4.3.5 | - | -
ALATA_D2: D-alanine transaminase | D-Alanine + Pyridoxal 5'-phosphate -> Pyridoxamine 5'-phosphate + Pyruvate | cytosol | - | WP_011572011.1 | -
PYDXPP: Pyridoxal 5-phosphate phosphatase | H2O + Pyridoxal 5'-phosphate -> Phosphate + Pyridoxal | cytosol | 3.1.3.74 | WP_011571526.1 | -
PYDXS: Pyridoxal 5-phosphate synthase | Glyceraldehyde 3-phosphate + L-Glutamine + D-Ribulose 5-phosphate <-> L-Glutamate + 3 H2O + H+ + Phosphate + Pyridoxal 5'-phosphate | cytosol | 4.3.3.6 | WP_011572522.1 or (WP_011570589.1 and WP_011572522.1) | -
GLUTRS: Glutamyl-tRNA synthetase | ATP + L-Glutamate + TRNA (Glu) -> AMP + L-Glutamyl-tRNA(Glu) + Diphosphate | cytosol | 6.1.1.-, 6.1.1.17, 6.1.1.24 | WP_048067056.1 | -
GLUTRR: Glutamyl-tRNA reductase | L-Glutamyl-tRNA(Glu) + H+ + NADPH -> L-Glutamate 1-semialdehyde + NADP+ + TRNA (Glu) | cytosol | 1.2.1.70 | WP_011572535.1 | -
G1SAT: Glutamate-1-semialdehyde aminotransferase | L-Glutamate 1-semialdehyde <-> 5-Amino-4-oxopentanoate | cytosol | 5.4.3.8 | WP_011572639.1 | -
PPBNGS: Porphobilinogen synthase | 2 5-Amino-4-oxopentanoate -> 2 H2O + H+ + Porphobilinogen | cytosol | 4.2.1.24 | WP_048067094.1 | -
HMBS: Hydroxymethylbilane synthase | H2O + 4 Porphobilinogen -> Hydroxymethylbilane + 4 Ammonium | cytosol | 2.5.1.61, 4.3.1.8 | WP_011572641.1 | -
UPP3S: Uroporphyrinogen-III synthase | Hydroxymethylbilane -> H2O + Uroporphyrinogen III | cytosol | 4.2.1.75 | WP_048066855.1 | -
UPP3MT: Uroporphyrinogen methyltransferase | 2 S-Adenosyl-L-methionine + Uroporphyrinogen III -> 2 S-Adenosyl-L-homocysteine + Dihydrosirohydrochlorin + H+ | cytosol | 2.1.1.107 | WP_011572534.1 and WP_011572642.1 | -
SHCHD2: Sirohydrochlorin dehydrogenase (NAD) | Dihydrosirohydrochlorin + NAD+ -> H+ + NADH + Sirohydrochlorin | cytosol | 1.3.1.76 | WP_011572534.1 and WP_011572642.1 | -
SHCHF: Sirohydrochlorin ferrochelatase | Fe2+ + Sirohydrochlorin -> 3 H+ + Siroheme | cytosol | 4.99.1.4 | WP_011572534.1 and WP_011572642.1 | -
UPPDC1: Uroporphyrinogen decarboxylase (uroporphyrinogen III) | 4 H+ + Uroporphyrinogen III -> 4 CO2 + Coproporphyrinogen III | cytosol | 4.1.1.37 | - | -
CPPPGO: Coproporphyrinogen oxidase (O2 required) | Coproporphyrinogen III + 2 H+ + O2 -> 2 CO2 + 2 H2O + Protoporphyrinogen IX | cytosol | 1.3.3.3 | - | -
PPPGO: Protoporphyrinogen oxidase (aerobic) | 1.5 O2 + Protoporphyrinogen IX -> 3 H2O + Protoporphyrin | cytosol | 1.3.3.4 | WP_011572520.1 | -
GSEALD | L-Glutamate 1-semialdehyde + H2O + NADP+ -> L-Glutamate + 2 H+ + NADPH | cytosol | - | - | -
AOXSr: 8-amino-7-oxononanoate synthase | L-Alanine + H+ + Pimeloyl-CoA <-> 8-Amino-7-oxononanoate + CO2 + CoA | cytosol | 2.3.1.47 | - | -
AMAOTr: Adenosylmethionine-8-amino-7-oxononanoate transaminase | 8-Amino-7-oxononanoate + S-Adenosyl-L-methionine <-> S-Adenosyl-4-methylthio-2-oxobutanoate + 7,8-Diaminononanoate | cytosol | 2.6.1.62 | - | -
DBTS: Dethiobiotin synthase | ATP + CO2 + 7,8-Diaminononanoate -> ADP + Dethiobiotin + 3 H+ + Phosphate | cytosol | 6.3.3.3 | - | -
BTS2: Biotin synthase (ala-L producing) | L-Cysteine + Dethiobiotin <-> L-Alanine + Biotin + 2 H+ | cytosol | - | - | -
AMMQT8_2: S-adenosylmethione:2-demethylmenaquinone methyltransferase | 2-Demethylmenaquinone 8 + S-Adenosyl-L-methionine -> S-Adenosyl-L-homocysteine + H+ + Menaquinone 8 | cytosol | - | WP_011570463.1 | -
ASP1DC: Aspartate 1-decarboxylase | L-Aspartate + H+ -> Beta-Alanine + CO2 | cytosol | 4.1.1.11, 4.1.1.15 | WP_011571608.1 | -
PANTS: Pantothenate synthase | Beta-Alanine + ATP + (R)-Pantoate -> AMP + H+ + (R)-Pantothenate + Diphosphate | cytosol | 6.3.2.1 | WP_011570562.1 | -
PNTK: Pantothenate kinase | ATP + (R)-Pantothenate -> D-4'-Phosphopantothenate + ADP + H+ | cytosol | 2.7.1.33 | WP_011570561.1 | -
PPNCL2: Phosphopantothenate-cysteine ligase | D-4'-Phosphopantothenate + CTP + L-Cysteine -> N-((R)-4-Phosphopantothenoyl)-L-cysteine + CMP + H+ + Diphosphate | cytosol | 6.3.2.5 | WP_011570961.1 | -
PPCDC: Phosphopantothenoylcysteine decarboxylase | N-((R)-4-Phosphopantothenoyl)-L-cysteine + H+ -> CO2 + Pantetheine 4'-phosphate | cytosol | 4.1.1.36 | WP_011570961.1 | -
PTPATi: Pantetheine-phosphate adenylyltransferase | ATP + H+ + Pantetheine 4'-phosphate -> Dephospho-CoA + Diphosphate | cytosol | 2.7.7.3 | WP_011571795.1 | -
DPCOAK: Dephospho-CoA kinase | ATP + Dephospho-CoA -> ADP + CoA + H+ | cytosol | 2.7.1.24 | WP_011572257.1 | -
ASPO3: L-aspartate oxidase | L-Aspartate + Ubiquinone-8 -> H+ + Iminoaspartate + Ubiquinol-8 | cytosol | - | WP_011572422.1 | -
QULNS: Quinolinate synthase | Dihydroxyacetone phosphate + Iminoaspartate -> 2 H2O + Phosphate + Quinolinate | cytosol | 2.5.1.72 | WP_011572421.1 | -
NNDPR: Nicotinate-nucleotide diphosphorylase (carboxylating) | 2 H+ + 5-Phospho-alpha-D-ribose 1-diphosphate + Quinolinate -> CO2 + Nicotinate D-ribonucleotide + Diphosphate | cytosol | 2.4.2.19 | WP_048067074.1 | -
ASPO5: L-aspartate oxidase | L-Aspartate + Fumarate -> H+ + Iminoaspartate + Succinate | cytosol | 1.5.99.- | WP_011572422.1 | -
ASPO6: L-aspartate oxidase | L-Aspartate + O2 -> Hydrogen peroxide + H+ + Iminoaspartate | cytosol | 1.4.3.16 | WP_011572422.1 | -
COB1NDAAT1: Cob I yrinate a c diamide adenosyltransferase 1 | ATP + Cob-I-yrinate-a-c-diamide + H+ <-> Adenosyl-cobyrinate-a-c-diamide + Inorganic triphosphate | cytosol | - | WP_011571551.1 | -
COB1NDAAT2: Cob I yrinate a c diamide adenosyltransferase 2 | ATP + Cob-I-yrinate-a-c-diamide + H2O -> Adenosyl-cobyrinate-a-c-diamide + Phosphate + Diphosphate | cytosol | - | - | -
DB4PS: 3,4-Dihydroxy-2-butanone-4-phosphate synthase | D-Ribulose 5-phosphate -> 3,4-dihydroxy-2-butanone 4-phosphate + Formate + H+ | cytosol | 4.1.99.12 | WP_048067077.1 | -
RBFSa: Riboflavin synthase | 4-(1-D-Ribitylamino)-5-aminouracil + 3,4-dihydroxy-2-butanone 4-phosphate -> 6,7-Dimethyl-8-(1-D-ribityl)lumazine + 2 H2O + Phosphate | cytosol | 2.5.1.78, 2.5.1.9 | WP_011570679.1 or WP_048066956.1 | -
RBFSb: Riboflavin synthase | 2 6,7-Dimethyl-8-(1-D-ribityl)lumazine -> 4-(1-D-Ribitylamino)-5-aminouracil + Riboflavin | cytosol | 2.5.1.9 | WP_011570679.1 or WP_048066956.1 | -
DMPPS: 1-hydroxy-2-methyl-2-(E)-butenyl 4-diphosphate reductase (dmpp) | 1-hydroxy-2-methyl-2-(E)-butenyl 4-diphosphate + H+ + NADH -> Dimethylallyl diphosphate + H2O + NAD+ | cytosol | 1.17.1.2 | WP_011570545.1 | -
DMATT: Dimethylallyltranstransferase | Dimethylallyl diphosphate + Isopentenyl diphosphate -> Geranyl diphosphate + Diphosphate | cytosol | 2.5.1.1 | WP_011572107.1 or WP_014556901.1 | -
GRTT: Geranyltranstransferase | Geranyl diphosphate + Isopentenyl diphosphate -> Farnesyl diphosphate + Diphosphate | cytosol | 2.5.1.10 | WP_011572107.1 or WP_011572530.1 or WP_014556901.1 or WP_048066847.1 | -
HEMEOS: Heme O synthase | Farnesyl diphosphate + H2O + Protoheme -> Heme O C49H56FeN4O5 + Diphosphate | cytosol | 2.5.1.- | WP_011570857.1 | -
OCTDPS: Octaprenyl pyrophosphate synthase | Farnesyl diphosphate + 5 Isopentenyl diphosphate -> All-trans-Octaprenyl diphosphate + 5 Diphosphate | cytosol | 2.5.1.90 | - | -
HBZOPT: Hydroxybenzoate octaprenyltransferase | 4-Hydroxybenzoate + All-trans-Octaprenyl diphosphate -> 3-Octaprenyl-4-hydroxybenzoate + Diphosphate | cytosol | 2.5.1.39 | - | -
OPHBDC: Octaprenyl-hydroxybenzoate decarboxylase | 3-Octaprenyl-4-hydroxybenzoate + H+ -> 2-Octaprenylphenol + CO2 | cytosol | 4.1.1.98 | - | -
OPHHX: 2-Octaprenylphenol hydroxylase | 2-Octaprenylphenol + 0.5 O2 -> 2-Octaprenyl-6-hydroxyphenol | cytosol | - | WP_048066849.1 | -
IPDDI: Isopentenyl-diphosphate D-isomerase | Isopentenyl diphosphate <-> Dimethylallyl diphosphate | cytosol | 5.3.3.2 | WP_011571994.1 | -
FMNAT: FMN adenylyltransferase | ATP + FMN C17H19N4O9P + 2 H+ -> FAD + Diphosphate | cytosol | 2.7.7.2 | WP_011571309.1 or WP_011571720.1 | -
GTHOr: Glutathione oxidoreductase | Oxidized glutathione + H+ + NADPH <-> 2 Reduced glutathione + NADP+ | cytosol | 1.8.1.7 | - | -
GTHRDHpp: Glutathione hydralase (periplasmic) | Reduced glutathione + H2O -> Cys Gly + L-Glutamate | periplasm | 3.4.19.-, 3.4.19.13 | - | -
GTPCI: GTP cyclohydrolase I | GTP + H2O -> 2-Amino-4-hydroxy-6-(erythro-1,2,3-trihydroxypropyl)dihydropteridine triphosphate + Formate + H+ | cytosol | 3.5.4.16 | WP_011572516.1 | -
DNTPPA: Dihydroneopterin triphosphate pyrophosphatase | 2-Amino-4-hydroxy-6-(erythro-1,2,3-trihydroxypropyl)dihydropteridine triphosphate + H2O -> Dihydroneopterin monophosphate + H+ + Diphosphate | cytosol | 3.6.1.67 | WP_011571296.1 or WP_011572273.1 or WP_011572671.1 | -
DNMPPA: Dihydroneopterin monophosphate dephosphorylase | Dihydroneopterin monophosphate + H2O -> Dihydroneopterin + Phosphate | cytosol | 3.6.1.- | WP_011571296.1 or WP_011572273.1 or WP_048066917.1 | -
DHNPA2r: Dihydroneopterin aldolase reversible | Dihydroneopterin <-> 6-hydroxymethyl dihydropterin + Glycolaldehyde | cytosol | 4.1.2.25 | - | -
HETZK: Hydroxyethylthiazole kinase | 4-Methyl-5-(2-hydroxyethyl)-thiazole + ATP -> 4-Methyl-5-(2-phosphoethyl)-thiazole + ADP + H+ | cytosol | 2.7.1.50 | WP_011571883.1 | -
HMPK1: Hydroxymethylpyrimidine kinase (ATP) | 4-Amino-5-hydroxymethyl-2-methylpyrimidine + ATP -> 4-Amino-2-methyl-5-phosphomethylpyrimidine + ADP + H+ | cytosol | 2.7.1.49 | WP_011570565.1 or WP_011571884.1 | -
PMPK: Phosphomethylpyrimidine kinase | 4-Amino-2-methyl-5-phosphomethylpyrimidine + ATP -> 2-Methyl-4-amino-5-hydroxymethylpyrimidine diphosphate + ADP | cytosol | 2.7.4.7 | WP_011570565.1 or WP_011571884.1 | -
ICHORS: Isochorismate synthase | Chorismate <-> Isochorismate | cytosol | 5.4.4.2 | WP_231858902.1 | -
ICHORT: Isochorismatase | H2O + Isochorismate -> 2,3-Dihydro-2,3-dihydroxybenzoate + Pyruvate | cytosol | 3.3.2.1 | WP_011571534.1 | -
DHBD: 2,3-dihydro-2,3-dihydroxybenzoate dehydrogenase | 2,3-Dihydro-2,3-dihydroxybenzoate + NAD+ <-> 2,3-Dihydroxybenzoate + H+ + NADH | cytosol | 1.3.1.28 | WP_011571561.1 | -
IPDPS: 1-hydroxy-2-methyl-2-(E)-butenyl 4-diphosphate reductase (ipdp) | 1-hydroxy-2-methyl-2-(E)-butenyl 4-diphosphate + H+ + NADH -> H2O + Isopentenyl diphosphate + NAD+ | cytosol | 1.17.1.2 | WP_011570545.1 | -
MECDPS: 2-C-methyl-D-erythritol 2,4-cyclodiphosphate synthase | 2-phospho-4-(cytidine 5'-diphospho)-2-C-methyl-D-erythritol -> 2-C-methyl-D-erythritol 2,4-cyclodiphosphate + CMP | cytosol | 4.6.1.12 | - | -
MOHMT: 3-methyl-2-oxobutanoate hydroxymethyltransferase | 3-Methyl-2-oxobutanoate + H2O + 5,10-Methylenetetrahydrofolate -> 2-Dehydropantoate + 5,6,7,8-Tetrahydrofolate | cytosol | 2.1.2.11 | - | -
DPR: 2-dehydropantoate 2-reductase | 2-Dehydropantoate + H+ + NADPH -> NADP+ + (R)-Pantoate | cytosol | 1.1.1.169 | WP_011571927.1 | -
NADDP: NAD diphosphatase | H2O + NAD+ -> AMP + 2 H+ + NMN | cytosol | 3.6.1.22, 3.6.1.9 | WP_011572690.1 or WP_231858864.1 | -
NMNDA: Nicotinamide-nucleotide amidase | H2O + NMN -> Ammonium + Nicotinate D-ribonucleotide | cytosol | 3.5.1.42 | WP_011570528.1 | -
NADN: NAD nucleosidase | H2O + NAD+ -> ADPribose + H+ + Nicotinamide | cytosol | 3.2.2.5, 3.2.2.6, 3.5.1.- | - | -
NNAM: Nicotinamidase | H2O + Nicotinamide -> Nicotinate + Ammonium | cytosol | 3.5.1.19 | WP_011570357.1 | -
NADS1: NAD synthase (nh3) | ATP + Deamino-NAD+ + Ammonium -> AMP + H+ + NAD+ + Diphosphate | cytosol | 6.3.1.5, 6.3.5.1 | WP_011570387.1 | -
PDBL_3 | Dihydroxyacetone phosphate + L-Glutamine + D-Ribulose 5-phosphate -> L-Glutamate + 3 H2O + H+ + Phosphate + Pyridoxal 5'-phosphate | cytosol | - | WP_011570589.1 and WP_011572522.1 | -
PDBL_4 | Dihydroxyacetone phosphate + L-Glutamine + Alpha-D-Ribose 5-phosphate -> L-Glutamate + 3 H2O + H+ + Phosphate + Pyridoxal 5'-phosphate | cytosol | - | WP_011570589.1 and WP_011572522.1 | -
PMDPHT: Pyrimidine phosphatase | 5-Amino-6-(5'-phosphoribitylamino)uracil + H2O -> 4-(1-D-Ribitylamino)-5-aminouracil + Phosphate | cytosol | 3.1.3.-, 3.1.3.104 | - | -
RNMK: Ribosylnicotinamide kinase | ATP + N Ribosylnicotinamide -> ADP + H+ + NMN | cytosol | 2.7.1.22 | - | -
THRPDC: L threonine phosphate decarboxylase | H+ + L-Threonine O-3-phosphate -> D-1-Aminopropan-2-ol O-phosphate + CO2 | cytosol | 4.1.1.81 | WP_011570690.1 | -
4HTHRK: 4-Hydroxy-L-threonine kinase | 4-Hydroxy-L-threonine + ATP -> ADP + H+ + O-Phospho-4-hydroxy-L-threonine | cytosol | 2.7.1.- | WP_014556925.1 | -
4HTHRS: 4-Hydroxy-L-threonine synthase | H2O + O-Phospho-4-hydroxy-L-threonine -> 4-Hydroxy-L-threonine + Phosphate | cytosol | 4.2.3.-, 4.2.3.1 | - | -